One subsystem of ModelinRefCondition_dgdg181_9_c (bgoli/cbmpy-dev), a genome-scale metabolic model of an organism or community that the file does not name: 3 reactions.
The model file names no subsystems; reactions are grouped by the subsystem or pathway that their identifiers have in BiGG, VMH, KEGG or MetaCyc, so a group may be only a fragment of its pathway.

reaction | equation | compartment | EC | gene rule | PMID
glucosylglycerol-phosphate synthase | Glycerol 3-phosphate + ADPglucose -> ADP + H+ + 2-(beta-D-Glucosyl)-sn-glycerol 3-phosphate | cytosol | 2.4.1.213 | - | -
glucosylglycerol 3-phosphatase | H2O + 2-(beta-D-Glucosyl)-sn-glycerol 3-phosphate -> Phosphate + 2-(beta-D-Glucosyl)-sn-glycerol | cytosol | 3.1.3.69 | - | -
alpha-glucosidase | H2O + Maltose -> 2 D-Glucose | cytosol | 3.2.1.20 | - | -

Subsystem: Starch and sucrose metabolism